EMBL GEMs Propionibacterium namnetense NTS 31307302: genome-scale metabolic model of Propionibacterium namnetense NTS 31307302
Built automatically with CarveMe from the RefSeq genome (Machado et al. 2018, PMID 30192979).

The model has 1238 reactions, 891 metabolites and 579 genes. Metabolites by compartment: cytosol 622, extracellular space 142, periplasm 127.
The model file names no subsystems; reactions are grouped by the subsystem or pathway that their identifiers have in BiGG, VMH, KEGG or MetaCyc, so a group may be only a fragment of its pathway.

Subsystems (reactions, genes):
- Exchange and demand reactions: 143, 0
- Cofactor and Prosthetic Group Biosynthesis: 102, 87
- Nucleotide Salvage Pathway: 95, 42
- Alternate Carbon Metabolism: 94, 62
- Transport, Inner Membrane: 91, 39
- Transport: 70, 72
- Cell Envelope Biosynthesis: 56, 32
- Transport, Outer Membrane Porin: 49, 0
- Transport, extracellular: 42, 17
- Glycerophospholipid metabolism: 39, 12
- Inorganic Ion Transport and Metabolism: 29, 10
- Glycolysis / Gluconeogenesis: 24, 28
- Oxidative Phosphorylation: 21, 31
- Arginine and proline metabolism: 19, 16
- Purine and Pyrimidine Biosynthesis: 19, 22
- Tyrosine, Tryptophan, and Phenylalanine Metabolism: 19, 14
- Membrane Lipid Metabolism: 18, 4
- Histidine metabolism: 16, 15
- Threonine and Lysine Metabolism: 13, 17
- Citric Acid Cycle: 12, 12
- Glycine and Serine Metabolism: 12, 14
- Folate Metabolism: 12, 10
- Cysteine Metabolism: 11, 9
- Pentose phosphate pathway: 11, 11
- Valine, leucine, and isoleucine metabolism: 10, 3
- Methionine Metabolism: 10, 5
- Fatty Acid Metabolism: 9, 1
- Reactions with no subsystem: 8, 5
- Transport, Outer Membrane: 7, 0
- Alanine and Aspartate Metabolism: 6, 5
- Pyruvate metabolism: 6, 6
- Redox Metabolism: 6, 7
- Carbohydrates and related molecules: 5, 1
- Central Metabolism: 5, 8
- Glutamate metabolism: 5, 6
- Nucleotides and nucleic acids: 4, 1
- Nucleotide Metabolism: 4, 4
- Murein Recycling: 4, 1
- TCA cycle: 4, 3
- Amino Acid Metabolism: 4, 5
- Methylglyoxal Metabolism: 4, 3
- Aromatic Compound degradation: 4, 1
- Polyprenyl Metabolism: 4, 1
- Starch and sucrose metabolism: 4, 3
- Glycine, serine, alanine, and threonine metabolism: 4, 3
- Tyrosine metabolism: 3, 1
- Fatty Acid Degradation: 3, 2
- Vitamins and Cofactor Biosynthesis: 3, 3
- Glycine, serine and threonine metabolism: 3, 1
- Nitrogen metabolism: 3, 3
- 4 hydroxyphenylacetate catabolism: 3, 1
- Fatty acid activation: 3, 2
- Galactose metabolism: 3, 2
- Glyoxylate Metabolism: 3, 3
- Murein Biosynthesis: 3, 3
- Anaplerotic Reactions: 3, 4
- 1 2 Propanediol Catabolism: 2, 1
- PHAs Metabolism: 2, 0
- Aromatic Acid Breakdown: 2, 3
- Lipids: 2, 1
- Glycerolipid metabolism: 2, 4
- Membrane bioenergetics: 2, 1
- Folate biosynthesis: 2, 1
- Riboflavin metabolism: 2, 2
- Glyoxylate and dicarboxylate metabolism: 2, 1
- Sugar Metabolism: 2, 2
- Energy Metabolism: 2, 2
- Biomass and maintenance functions: 2, 3
- Gluconeogenesis: 2, 3
- Respiration: 2, 2
- Cofactor Metabolism: 2, 2
- Aromatic Compounds Degradation, B Ketoadipate pathway: 1, 0
- Benzoate degradation: 1, 0
- Aminosugars metabolism: 1, 1
- Nucleotides: 1, 1
- Thiamine metabolism: 1, 0
- IMP Biosynthesis: 1, 2
- Ubiquinone Biosynthesis: 1, 1
- Starch metabolism: 1, 1
- Phenylalanine, tyrosine and tryptophan biosynthesis: 1, 0
- beta-Alanine metabolism: 1, 0
- Coenzymes and prosthetic groups: 1, 1
- Pyrimidine metabolism: 1, 1
- Phenylacetyl-CoA pathway: 1, 0
- Fatty acid synthesis: 1, 0
- Respiratory chain: 1, 2
- Glycolysis: 1, 0
- One carbon pool by folate: 1, 2
- Putative Transporters: 1, 0
- Glycogen Metabolism: 1, 1
- Calvin cycle/Pentose phosphate pathway: 1, 0
- Butanoate metabolism: 1, 0
- Amino acids and related molecules: 1, 1
- NAD Metabolism: 1, 1
- Nicotinate and nicotinamide metabolism: 1, 1
- Purine metabolism: 1, 1
- Other: 1, 0
- Nitrite metabolism: 1, 1
- Phenylalanine metabolism: 1, 0
- Propanoate metabolism: 1, 2
- CoA Biosynthesis: 1, 1
- Pentose and glucuronate interconversions: 1, 2
- Fructose and mannose metabolism: 1, 2
- Secondary transporters: 1, 1
- Oxidoreduction of electron transfer metabolites: 1, 1
- FUM transport: 1, 2
- Sulfur metabolism: 1, 0
- Sulfur Cysteine and methionine metabolism: 1, 0
- Cofactor and Prosthetic Group Metabolism: 1, 3
- Nucleotide interconversion: 1, 0
- Tryptophan metabolism: 1, 2
- Aminosugar metabolism: 1, 1

Biomass reaction Biomass reaction: 0.000215957 10-Formyltetrahydrofolate + 0.497466 L-Alanine + 0.000215957 S-Adenosyl-L-methionine + 0.286451 L-Arginine + 0.233442 L-Asparagine + 0.233442 L-Aspartate + 52.4155 ATP + 0.00504062 Calcium + 0.00504062 Chloride + 0.000557809 Coenzyme A + 9.68419e-05 Co2+ + 0.129292 CTP + 0.000686609 Cu2+ + 0.0886878 L-Cysteine + 0.0253397 DATP + 0.0261638 DCTP + 0.0261638 DGTP + 0.0253397 DTTP + 0.000215957 Flavin adenine dinucleotide oxidized + 0.00650293 Fe2+ + 0.00756142 Fe3+ + 0.254849 L-Glutamine + 0.254849 L-Glutamate + 0.59329 Glycine + 0.208303 GTP + 47.0666 H2O + 0.0917461 L-Histidine + 0.281354 L-Isoleucine + 0.189029 Potassium + 0.436303 L-Leucine + 0.332324 L-Lysine + 0.148832 L-Methionine + 0.00840103 Magnesium + 0.000215957 5,10-Methylenetetrahydrofolate + 0.000669178 Mn2+ + 9.68419e-05 Menaquinol 8 + 0.00177318 Nicotinamide adenine dinucleotide + 0.000432883 Nicotinamide adenine dinucleotide phosphate + 0.179414 L-Phenylalanine + 0.214074 L-Proline + 0.000215957 Pyridoxal 5'-phosphate + 0.000215957 Riboflavin + 0.208977 L-Serine + 0.004201 Sulfate + 0.000215957 5,6,7,8-Tetrahydrofolate + 0.000215957 Thiamine diphosphate + 0.245675 L-Threonine + 0.0550478 L-Tryptophan + 0.133541 L-Tyrosine + 0.0968419 Undecaprenyl-diphospho-N-acetylmuramoyl-(N-acetylglucosamine)-L-ala-D-glu-meso-2,6-diaminopimeloyl-D-ala-D-ala + 0.139553 UTP + 0.409798 L-Valine + 0.000330231 Zinc => 52.2462 ADP + 52.2462 H+ + 52.242 Phosphate + 0.749462 Diphosphate